Sulfur metabolism - Agrobacterium sp. CGMCC 11546
KEGG pathway agrc00920
Organism: Agrobacterium sp. CGMCC 11546 (Prokaryotes > Bacteria > Alphaproteobacteria > Agrobacterium)
Projected from a reference pathway through KEGG orthologs, so not all of it need apply to this organism.
Only part of this genome's gene assignments is listed here.
Class: Metabolism > Energy metabolism

Sulfur is an essential element for life and the metabolism of organic sulfur compounds plays an important role in the global sulfur cycle. Sulfur occurs in various oxidation states ranging from +6 in sulfate to -2 in sulfide (H2S). Sulfate reduction can occur in both an energy consuming assimilatory pathway and an energy producing dissimilatory pathway. The assimilatory pathway, which is found in a wide range of organisms, produces reduced sulfur compounds for the biosynthesis of S-containing amino acids and does not lead to direct excretion of sulfide. In the dissimilatory pathway, which is restricted to obligatory anaerobic bacterial and archaeal lineages, sulfate (or sulfur) is the terminal electron acceptor of the respiratory chain producing large quantities of inorganic sulfide. Both pathways start from the activation of sulfate by reaction with ATP to form adenylyl sulfate (APS). In the assimilatory pathway APS is converted to 3'-phosphoadenylyl sulfate (PAPS) and then reduced to sulfite, and sulfite is further reduced to sulfide by the assimilatory sulfite reductase. In the dissimilatory pathway APS is directly reduced to sulfite, and sulfite is further reduced to sulfide by the dissimilatory sulfite reductase. The capacity for oxidation of sulfur is quite widespread among bacteria and archaea, comprising phototrophs and chemolithoautotrophs. The SOX (sulfur-oxidation) system is a well-known sulfur oxidation pathway and is found in both photosynthetic and non-photosynthetic sulfur-oxidizing bacteria. Green sulfur bacteria and purple sulfur bacteria carry out anoxygenic photosynthesis with reduced sulfur compounds such as sulfide and elemental sulfur, as well as thiosulfate (in some species with the SOX system), as the electron donor for photoautotrophic growth. In some chemolithoautotrophic sulfur oxidizers (such as Thiobacillus denitrificans), it has been suggested that dissimilatory sulfur reduction enzymes operate in the reverse direction, forming a sulfur oxidation pathway from sulfite to APS and then to sulfate.

## Reactions
  Sulfate <=> Adenylyl sulfate. ATP + Sulfate <=> Diphosphate + Adenylyl sulfate (R00529, EC 2.7.7.4). Catalysed by sulfate adenylyltransferase subunit 1: cysN (GSF67_02740); sulfate adenylyltransferase subunit 2: cysD (GSF67_02745).
  3'-Phosphoadenylyl sulfate => Sulfite. Thioredoxin + 3'-Phosphoadenylyl sulfate <=> Thioredoxin disulfide + Sulfite + Adenosine 3',5'-bisphosphate (R02021, EC 1.8.4.8). Catalysed by phosphoadenosine phosphosulfate reductase: GSF67_02750.
  Sulfite <=> Hydrogen sulfide. Hydrogen sulfide + 3 NADP+ + 3 H2O <=> Sulfite + 3 NADPH + 3 H+ (R00858, EC 1.8.1.2). Catalysed by sulfite reductase (NADPH) flavoprotein alpha-component: GSF67_14530.
  L-Serine => O-Acetyl-L-serine. L-Serine + Acetyl-CoA <=> O-Acetyl-L-serine + CoA (R00586, EC 2.3.1.30). Catalysed by serine O-acetyltransferase: cysE (GSF67_06550).
  3'-Phosphoadenylyl sulfate => Adenylyl sulfate. 3'-Phosphoadenylyl sulfate + H2O <=> Adenylyl sulfate + Orthophosphate (R00508, EC 3.1.3.7). Catalysed by 3'(2'), 5'-bisphosphate nucleotidase: cysQ (GSF67_11725).
  Thiosulfate => Sulfite. Thiosulfate + Cyanide ion <=> Sulfite + Thiocyanate (R01931, EC 2.8.1.1). Catalysed by thiosulfate/3-mercaptopyruvate sulfurtransferase: sseA (GSF67_04730).
  Alkanesulfonate => Sulfite. Alkanesulfonate + Reduced FMN + Oxygen <=> Aldehyde + FMN + Sulfite + H2O (R07210, EC 1.14.14.5). Catalysed by FMN reductase: msuE (GSF67_24380).
  Dimethyl sulfone => Methanesulfonic acid. Dimethyl sulfone + 2 Reduced FMN + 2 Oxygen <=> Methanesulfonic acid + Formaldehyde + 2 FMN + 2 H2O (R10203, EC 1.14.14.35). Catalysed by dimethylsulfone monooxygenase: sfnG (GSF67_24385).
  Methanesulfonic acid => Sulfite. Methanesulfonic acid + Reduced FMN + Oxygen <=> FMN + Sulfite + H2O + Formaldehyde (R10206, EC 1.14.14.34, 1.14.14.5). Catalysed by FMN reductase: msuE.

## Other genes on the map
  cysT (GSF67_02765): sulfate/thiosulfate transport system permease protein [K02046]
  cysT (GSF67_21630): sulfate/thiosulfate transport system permease protein [K02046]
  GSF67_02760: sulfate ABC transporter substrate-binding protein [K23163]

## Modules complete in this genome
  Cysteine biosynthesis, serine => cysteine (M00021)
